Path2Models BMID000000141384: Reactions with no subsystem (part 2 of 3)
Organism: Thermanaerovibrio acidaminovorans (strain ATCC 49978 / DSM 6589 / Su883)
459 reactions and 280 genes.

reaction | equation | compartment | EC | gene rule | PMID
MNXR64017_i | H(+) + a cis,cis-delta15,33-3-oxo-C52:2-[acp] + NADPH <-> a cis,cis-delta15,33-3-hydroxy C52:2-[acp] + NADP(+) | intracellular | 1.1.1.100 | MetaCyc_GH4K_1136_MONOMER | -
MNXR64056_i | H(+) + a cis,cis-delta7,25-3-oxo-C44:2-[acp] + NADPH <-> a cis,cis-delta7,25-3-hydroxyC44:2-[acp] + NADP(+) | intracellular | 1.1.1.100 | MetaCyc_GH4K_1136_MONOMER | -
MNXR62742_i | H(+) + NADPH + a 3-oxo-docosapentaenoyl [acp] <-> NADP(+) + 3R-hydroxy-docosapentaenoyl [acp] | intracellular | 1.1.1.100 | MetaCyc_GH4K_1136_MONOMER | -
MNXR20969_i | H(+) + a 3-oxo-cis-Δ9-hexadecenoyl-[acp] + NADPH <-> a 3R-hydroxy cis Δ9-hexadecenoyl-[acp] + NADP(+) | intracellular | 1.1.1.100 | MetaCyc_GH4K_1136_MONOMER | -
MNXR20970_i | a 3R-hydroxy cis Δ9-hexadecenoyl-[acp] <-> a trans-Δ3-cis-Δ9-hexadecenoyl-[acp] + H2O | intracellular | 4.2.1.59 | - | -
MNXR23864_i | H(+) + NADPH + a 3-oxo-hexanoyl-[acp] <-> an (R)-3-hydroxyhexanoyl-[acp] + NADP(+) | intracellular | 1.1.1.100 | MetaCyc_GH4K_1136_MONOMER | -
MNXR23865_i | H2O + a trans hex-2-enoyl-[acp] <-> an (R)-3-hydroxyhexanoyl-[acp] | intracellular | 4.2.1.59 | - | -
MNXR62733_i | H(+) + NADPH + 3-oxo-eicosatrienoyl-CoA <-> NADP(+) + 3-hydroxy-eicosatrienoyl-CoA | intracellular | 1.1.1.100 | MetaCyc_GH4K_1136_MONOMER | -
MNXR23861_i | H(+) + NADPH + an acetoacetyl-[acp] <-> NADP(+) + a (R)-3-hydroxybutanoyl-[acp] | intracellular | 1.1.1.100 | MetaCyc_GH4K_1136_MONOMER | -
MNXR20006_i | H2O + a crotonyl-[acp] <-> a (R)-3-hydroxybutanoyl-[acp] | intracellular | 4.2.1.59 | - | -
MNXR64075_i | H(+) + a cis,cis-delta11,23-3-oxo-C42:2-[acp] + NADPH <-> a cis,cis-delta11,23-3-hydroxyC42:2-[acp] + NADP(+) | intracellular | 1.1.1.100 | MetaCyc_GH4K_1136_MONOMER | -
MNXR64058_i | H(+) + a cis,cis-delta5,17-3-oxo-C36:2-[acp] + NADPH <-> a cis,cis-delta5,17-3-hydroxyC36:2[acp] + NADP(+) | intracellular | 1.1.1.100 | MetaCyc_GH4K_1136_MONOMER | -
MNXR64025_i | H(+) + a cis,cis-delta17,35-3-oxo-C54:2-[acp] + NADPH <-> a cis,cis-delta17,35-3-hydroxyC54:2-[acp] + NADP(+) | intracellular | 1.1.1.100 | MetaCyc_GH4K_1136_MONOMER | -
MNXR23871_i | H(+) + NADPH + a 3-oxo-decanoyl-[acp] <-> NADP(+) + an (R)-3-hydroxydecanoyl-[acp] | intracellular | 1.1.1.100 | MetaCyc_GH4K_1136_MONOMER | -
MNXR20342_i | H2O + a trans-Δ2-decenoyl-[acp] <-> an (R)-3-hydroxydecanoyl-[acp] | intracellular | 4.2.1.59 | - | -
MNXR64037_i | H(+) + a cis,cis-delta9,21-3-oxo-C40:2-[acp] + NADPH <-> a cis,cis-delta9,21-3-hydroxyC40:2-[acp] + NADP(+) | intracellular | 1.1.1.100 | MetaCyc_GH4K_1136_MONOMER | -
MNXR23868_i | H(+) + NADPH + a 3-oxo-octanoyl-[acp] <-> a (R)-3-hydroxyoctanoyl-[acp] + NADP(+) | intracellular | 1.1.1.100 | MetaCyc_GH4K_1136_MONOMER | -
MNXR20007_i | H2O + a trans oct-2-enoyl-[acp] <-> a (R)-3-hydroxyoctanoyl-[acp] | intracellular | 4.2.1.59 | - | -
MNXR64011_i | H(+) + a cis,cis-delta13,31-3-oxo-C50:2-[acp] + NADPH <-> a cis,cis-delta13,31-3-hydroxy C50:2-[acp] + NADP(+) | intracellular | 1.1.1.100 | MetaCyc_GH4K_1136_MONOMER | -
MNXR24130_i | H(+) + a 3-oxo-cis-Δ5-dodecenoyl-[acp] + NADPH <-> a 3R-hydroxy cis Δ5-dodecenoyl-[acp] + NADP(+) | intracellular | 1.1.1.100 | MetaCyc_GH4K_1136_MONOMER | -
MNXR24131_i | a trans-Δ3-cis-Δ5-dodecenoyl-[acp] + H2O <-> a 3R-hydroxy cis Δ5-dodecenoyl-[acp] | intracellular | 4.2.1.59 | - | -
MNXR23878_i | H(+) + NADPH + a 3-oxo-myristoyl-[acp] <-> NADP(+) + an (3R)-3-hydroxymyristoyl-[acp] | intracellular | 1.1.1.100 | MetaCyc_GH4K_1136_MONOMER | -
MNXR23879_i | H2O + a trans tetradec-2-enoyl-[acp] <-> an (3R)-3-hydroxymyristoyl-[acp] | intracellular | 4.2.1.59 | - | -
MNXR38095_i | UDP-N-acetyl-alpha-D-glucosamine(2-) + an (3R)-3-hydroxymyristoyl-[acp] <-> UDP-3-O-[(3R)-3-hydroxytetradecanoyl]-N-acetyl-alpha-D-glucosamine + holo-[acyl-carrier protein] | intracellular | 2.3.1.129 | MetaCyc_GH4K_1330_MONOMER | -
MNXR62017_i | H(+) + holo-[acyl-carrier protein] + malonyl-CoA <-> CoA + a malonyl-[acp] | intracellular | 2.3.1.39 | MetaCyc_GH4K_1137_MONOMER | -
MNXR36778_i | a 3-oxo-cis-vaccenoyl-[acp] + CO(2) + holo-[acyl-carrier protein] <-> a palmitoleoyl-[acp] + a malonyl-[acp] | intracellular | 2.3.1.179 | - | -
MNXR37931_i | a cis-Δ3-decenoyl-[acp] + a malonyl-[acp] <-> a 3-oxo-cis-Δ5-dodecenoyl-[acp] + CO(2) + holo-[acyl-carrier protein] | intracellular | - | MetaCyc_GH4K_1134_MONOMER | -
MNXR38093_i | H(+) + UDP-2,3-bis(3-hydroxytetradecanoyl)-D-glucosamine(2-) + holo-[acyl-carrier protein] <-> UDP-3-O-[(3R)-3-hydroxytetradecanoyl]-D-glucosamine(1-) + an (3R)-3-hydroxymyristoyl-[acp] | intracellular | 2.3.1.191 | MetaCyc_GH4K_1333_MONOMER | -
MNXR37790_i | a 3-oxo-petroslinoyl-[acp] + CO(2) + holo-[acyl-carrier protein] <-> a Δ4-hexadecenoyl-[acp] + a malonyl-[acp] | intracellular | - | - | -
MNXR19386_i | CoA + CO(2) + an acetoacetyl-[acp] <-> acetyl-CoA(4-) + a malonyl-[acp] | intracellular | 2.3.1.180 | MetaCyc_GH4K_1134_MONOMER | -
MNXR62388_i | a 3-oxo-glutaryl-[acp] methyl ester + CoA + CO(2) <-> a malonyl-[acp] + malonyl-CoA methyl ester | intracellular | 2.3.1.180 | - | -
MNXR61852_i | H(+) + ADP + phosphate + malonyl-CoA <-> acetyl-CoA(4-) + ATP + bicarbonate | intracellular | 6.4.1.2 | MetaCyc_GH4K_291_MONOMER | -
MNXR62080_i | H(+) + ADP + phosphate + (S)-methylmalonyl-CoA <-> ATP + bicarbonate + propanoyl-CoA | intracellular | 6.4.1.3 | MetaCyc_GH4K_291_MONOMER | -
R07641 | 2 H(+) + carbamoyl phosphate(2-) + 2 ADP + phosphate <-> NH4(+) + 2 ATP + bicarbonate | intracellular | 6.3.4.16, 6.3.5.5 | MetaCyc_GH4K_1558_MONOMER | -
MNXR6776_i | oxaloacetate + phosphate <-> bicarbonate + phosphoenolpyruvate | intracellular | 4.1.1.31 | - | -
MNXR20175_i | H(+) + a carboxylated-biotinylated [BCCP dimer] + ADP + phosphate <-> ATP + bicarbonate + a biotinylated [BCCP dimer] | intracellular | 6.3.4.14 | - | -
MNXR63875_i | a biotinylated [BCCP dimer] + malonyl-CoA <-> a carboxylated-biotinylated [BCCP dimer] + acetyl-CoA(4-) | intracellular | 6.4.1.2 | - | -
MNXR22800_i | 2 a biotinylated [BCCP monomer] <-> a biotinylated [BCCP dimer] | intracellular | - | - | -
MNXR61828_i | H2O + phosphoenolpyruvate + an N-acyl-D-mannosamine 6-phosphate <-> N-acylneuraminate 9-phosphate + phosphate | intracellular | 2.5.1.57 | MetaCyc_GH4K_647_MONOMER | -
MNXR61613_i | pyruvate + 3'-phospho-L-histidine <-> a [protein]-L-histidine + phosphoenolpyruvate | intracellular | 2.7.3.9 | MetaCyc_GH4K_1621_MONOMER | -
MNXR19579_i | H(+) + a protein N-phospho-L-histidine + ADP <-> ATP + a [protein]-L-histidine | intracellular | 2.7.13.3 | MetaCyc_GH4K_139_MONOMER or MetaCyc_GH4K_546_MONOMER or MetaCyc_GH4K_720_MONOMER or MetaCyc_GH4K_1815_MONOMER or MetaCyc_GH4K_810_MONOMER or MetaCyc_GH4K_1628_MONOMER | -
Phosphoenolpyruvate:glycerone phosphotransferase | pyruvate + glycerone phosphate <-> glycerone + phosphoenolpyruvate | intracellular | 2.7.1.121 | MetaCyc_GH4K_1616_MONOMER | -
Cystathionine L-homocysteine-lyase (deaminating) | H2O + cystathionine <-> homocysteine zwitterion + NH4(+) + pyruvate | intracellular | 4.4.1.8 | Taci_1423 | -
MNXR2930_i | H(+) + 2 L-methionine zwitterion <-> S-methyl-L-methionine zwitterion + homocysteine zwitterion | intracellular | 2.1.1.10 | MetaCyc_GH4K_141_MONOMER | -
MNXR55115_i | H(+) + H(+) + 3-ureido-isobutyrate + H2O <-> CO(2) + NH4(+) + (R)-3-aminoisobutyric acid zwitterion | intracellular | 3.5.1.6 | MetaCyc_GH4K_408_MONOMER | -
MNXR63796_i | H(+) + a dodecanoyl-[acp] + malonyl-CoA <-> CoA + CO(2) + a 3-oxo-myristoyl-[acp] | intracellular | 2.3.1.41 | MetaCyc_GH4K_1139_MONOMER | -
MNXR24112_i | H(+) + pyruvate + a [pyruvate dehydrogenase E2 protein] N6-lipoyl-L-lysine <-> CO(2) + a [pyruvate dehydrogenase E2 protein] N6-S-acetyldihydrolipoyl-L-lysine | intracellular | 1.2.4.1 | - | -
MNXR62612_i | Thiamine diphosphate + a [pyruvate dehydrogenase E2 protein] N6-S-acetyldihydrolipoyl-L-lysine <-> a [pyruvate dehydrogenase E2 protein] N6-lipoyl-L-lysine + 2-Hydroxyethyl-ThPP | intracellular | - | - | -
2-Acetolactate pyruvate-lyase (carboxylating) | pyruvate + 2-Hydroxyethyl-ThPP <-> H(+) + 2-acetyllactate + Thiamine diphosphate | intracellular | 2.2.1.6 | Taci_1607 or Taci_1613 | -
MNXR57101_i | H(+) + AMP + Thiamine diphosphate <-> ATP + thiamine(1+) | intracellular | 2.7.6.2 | MetaCyc_GH4K_934_MONOMER | -
MNXR5047_i | H2O + thiamine(1+) monophosphate(2-) <-> thiamine(1+) + phosphate | intracellular | 3.1.3.2 | - | -
MNXR20389_i | glycine + a [glycine-cleavage complex H protein] N6-lipoyl-L-lysine <-> a [glycine-cleavage complex H protein] N6-aminomethyldihydrolipoyl-L-lysine + CO(2) | intracellular | 1.4.4.2 | - | -
MNXR20390_i | a [glycine-cleavage complex H protein] N6-aminomethyldihydrolipoyl-L-lysine + (6S)-5,6,7,8-tetrahydrofolate <-> a [glycine-cleavage complex H protein] N6-dihydrolipoyl-L-lysine + NH4(+) + (6R)-5,10-methylenetetrahydrofolate | intracellular | 2.1.2.10 | - | -
MNXR23378_i | H(+) + NADH(2-) + a [glycine-cleavage complex H protein] N6-lipoyl-L-lysine <-> a [glycine-cleavage complex H protein] N6-dihydrolipoyl-L-lysine + NAD(+) | intracellular | 1.8.1.4 | - | -
MNXR23954_i | H(+) + NADH(2-) + a trans hexadecenoyl-[acp] <-> a palmitoyl-[acp] + NAD(+) | intracellular | 1.3.1.9 | - | -
MNXR23952_i | H(+) + NADH(2-) + a trans dodec-2-enoyl-[acp] <-> a dodecanoyl-[acp] + NAD(+) | intracellular | 1.3.1.9 | - | -
MNXR23949_i | H(+) + NADH(2-) + a trans hex-2-enoyl-[acp] <-> a hexanoyl-[acp] + NAD(+) | intracellular | 1.3.1.9 | - | -
MNXR62107_i | H2O + NAD(+) + a primary alcohol <-> H(+) + NADH(2-) + alkyl hydroperoxide | intracellular | 1.8.1.- | MetaCyc_GH4K_620_MONOMER | -
MNXR62045_i | 5 H(+) + NADH(2-) + L-glutamine residue <-> 4 H(+) + an ubiquinol + NAD(+) | intracellular | 1.6.5.3 | MetaCyc_GH4K_147_MONOMER or MetaCyc_GH4K_470_MONOMER | -
MNXR63900_i | L-glutamine residue + sn-glycerol 3-phosphate(2-) <-> an ubiquinol + glycerone phosphate | intracellular | 1.1.5.3 | - | -
MNXR63948_i | (S)-dihydroorotate + L-glutamine residue <-> an ubiquinol + orotate | intracellular | 1.3.5.2, 1.3.99.11 | MetaCyc_GH4K_1128_MONOMER | -
MNXR37261_i | H2O + NAD(+) + precorrin-3B <-> H(+) + NADH(2-) + precorrin-3A(7-) + dioxygen | intracellular | 1.14.13.83 | - | -
MNXR22349_i | NADH(2-) + H2O <-> (6R)-6beta-hydroxy-1,4,5,6-tetrahydronicotinamide adenine dinucleotide | intracellular | - | - | -
MNXR22348_i | NADH(2-) + H2O <-> (6S)-6beta-hydroxy-1,4,5,6-tetrahydronicotinamide adenine dinucleotide | intracellular | - | - | -
sarcosine:oxygen oxidoreductase (deaminating) | H2O + sarcosine + dioxygen <-> hydrogen peroxide + methylammonium + glyoxylate | intracellular | 1.4.3.19 | MetaCyc_GH4K_1001_MONOMER | -
MNXR62931_i | H(+) + 2-iminoacetate + H2O <-> NH4(+) + glyoxylate | intracellular | 1.4.3.19 | - | -
MNXR37222_i | 4 H(+) + H2O + 4 porphobilinogen(1-) <-> 4 H(+) + 4 NH4(+) + hydroxymethylbilane | intracellular | 2.5.1.61 | MetaCyc_GH4K_44_MONOMER | -
2,3-diaminopropanoate ammonia-lyase (adding water; pyruvate-forming) | H(+) + 3-amino-L-alanine + H2O <-> 2 NH4(+) + pyruvate | intracellular | 4.3.1.15 | MetaCyc_GH4K_421_MONOMER | -
Monocarboxylic acid amide amidohydrolase | H2O + monocarboxylic acid amide <-> H(+) + NH4(+) + fatty acid anion | intracellular | 3.5.1.4 | MetaCyc_GH4K_1154_MONOMER | -
Acyl phosphate phosphohydrolase | H(+) + fatty acid anion + phosphate <-> acyl monophosphate + H2O | intracellular | 3.6.1.7 | MetaCyc_GH4K_602_MONOMER | -
MNXR63351_i | 2 H(+) + H2O + dioxygen + 4-Imidazolone-5-propanoate <-> NH4(+) + formate + 4-oxoglutaramate | intracellular | - | - | -
MNXR57577_i | 3 H(+) + 5'-deoxyadenosine + formate + L-methionine zwitterion + 4-amino-2-methyl-5-phosphonatomethylpyrimidine(2-) + carbon monoxide <-> S-adenosyl-L-methionine + 5-amino-1-(5-phosphonato-D-ribosyl)imidazol-3-ium | intracellular | 4.1.99.17 | MetaCyc_GH4K_1402_MONOMER | -
MNXR9218_i | 2 H(+) + S-adenosyl-L-homocysteine + cobalt-precorrin-6A <-> S-adenosyl-L-methionine + cobalt-precorrin-5B | intracellular | 2.1.1.195 | MetaCyc_GH4K_52_MONOMER | -
MNXR9226_i | H2O + cobalt-precorrin-5A <-> H(+) + cobalt-precorrin-5B + acetaldehyde | intracellular | 3.7.1.12 | MetaCyc_GH4K_49_MONOMER | -
MNXR19333_i | nitroethane + dioxygen <-> nitrite + acetaldehyde + MNXM9214_i | intracellular | 1.13.12.16 | MetaCyc_GH4K_6_MONOMER | -
MNXR37816_i | H(+) + S-adenosyl-L-methionine + cobalt-precorrin-3 <-> S-adenosyl-L-homocysteine + cobalt-precorrin-4 | intracellular | 2.1.1.131 | MetaCyc_GH4K_49_MONOMER | -
MNXR37817_i | S-adenosyl-L-homocysteine + cobalt-precorrin-5A <-> S-adenosyl-L-methionine + cobalt-precorrin-4 | intracellular | 2.1.1.133 | MetaCyc_GH4K_50_MONOMER | -
MNXR37815_i | H(+) + S-adenosyl-L-homocysteine + cobalt-precorrin-3 <-> S-adenosyl-L-methionine + cobalt-precorrin-2 | intracellular | 2.1.1.151 | MetaCyc_GH4K_48_MONOMER | -
S-adenosyl-L-methionine:tRNA 5-methylaminomethyl-2-thiouridine methyltransferase | H(+) + S-adenosyl-L-homocysteine + tRNA containing 5-methylaminomethyl-2-thiouridylate <-> S-adenosyl-L-methionine + a tRNA containing 5-aminomethyl-2-thiouridine | intracellular | 2.1.1.61 | MetaCyc_GH4K_1650_MONOMER | -
MNXR19361_i | H(+) + S-adenosyl-L-homocysteine + a protein L-β-isoaspartate α-methyl ester <-> S-adenosyl-L-methionine + a [protein]-L-β-isoaspartate | intracellular | 2.1.1.77 | MetaCyc_GH4K_334_MONOMER | -
MNXR20781_i | S-adenosyl-L-methionine + an inactive ribonucleoside triphosphate reductase <-> an active ribonucleoside triphosphate reductase + 5'-deoxyadenosine + L-methionine zwitterion | intracellular | 1.97.1.- | MetaCyc_GH4K_638_MONOMER | -
MNXR49040_i | H(+) + biotin + 2 5'-deoxyadenosine + 2 L-methionine zwitterion + an unsulfurated sulfur acceptor <-> dethiobiotin(1-) + 2 S-adenosyl-L-methionine + S-sulfanyl-[acceptor] | intracellular | 2.8.1.6 | MetaCyc_GH4K_244_MONOMER | -
MNXR49618_i | an L-cysteine desulfurase + S-sulfanyl-[acceptor] <-> an [L-cysteine desulfurase]-S-sulfanyl-L-cysteine + a sulfur acceptor | intracellular | - | MetaCyc_GH4K_250_MONOMER or MetaCyc_GH4K_207_MONOMER | -
MNXR24160_i | L-cysteine zwitterion + an L-cysteine desulfurase <-> L-alanine zwitterion + an [L-cysteine desulfurase]-S-sulfanyl-L-cysteine | intracellular | 2.8.1.7 | MetaCyc_GH4K_250_MONOMER or MetaCyc_GH4K_207_MONOMER | -
MNXR22265_i | AMP + an L-cysteine desulfurase + a thiocarboxy-adenylated-[ThiS-Protein] <-> an [L-cysteine desulfurase]-S-sulfanyl-L-cysteine + a carboxy-adenylated-[ThiS sulfur-carrier protein] | intracellular | - | - | -
MNXR24016_i | a ThiI sulfur-carrier protein + AMP + a thiocarboxy-adenylated-[ThiS-Protein] <-> a [ThiI sulfur-carrier protein]-S-sulfanylcysteine + a carboxy-adenylated-[ThiS sulfur-carrier protein] | intracellular | - | - | -
MNXR49832_i | L-cysteine zwitterion + a [ThiI sulfur-carrier protein]-L-cysteine <-> a [ThiI sulfur-carrier protein]-S-sulfanylcysteine + L-alanine zwitterion | intracellular | 2.8.1.7 | MetaCyc_GH4K_250_MONOMER or MetaCyc_GH4K_207_MONOMER | -
MNXR62633_i | H(+) + L-cysteine zwitterion + a sulfur acceptor <-> L-alanine zwitterion + S-sulfanyl-[acceptor] | intracellular | 2.8.1.7 | MetaCyc_GH4K_250_MONOMER or MetaCyc_GH4K_207_MONOMER | -
MNXR24277_i | S-adenosyl-L-homocysteine + a methylated ribosomal protein L11 <-> S-adenosyl-L-methionine + a non-methylated ribosomal protein L11 | intracellular | - | MetaCyc_GH4K_628_MONOMER | -
MNXR57541_i | H(+) + S-adenosyl-L-homocysteine + N1-methylguanine9 in tRNA <-> guanine9 in tRNA + S-adenosyl-L-methionine | intracellular | 2.1.1.221 | MetaCyc_GH4K_1462_MONOMER | -
MNXR57540_i | H(+) + S-adenosyl-L-homocysteine + N1-methylguanine37 in tRNA <-> guanine37 in tRNA + S-adenosyl-L-methionine | intracellular | 2.1.1.228 | MetaCyc_GH4K_1462_MONOMER | -
MNXR64212_i | H(+) + S-adenosyl-L-homocysteine + a tRNA containing 5-methyluridine54 <-> S-adenosyl-L-methionine + a tRNA uridine54 | intracellular | 2.1.1.35 | MetaCyc_GH4K_992_MONOMER | -
MNXR61490_i | H(+) + a tRNA containing 5-methyluridine54 + (6S)-5,6,7,8-tetrahydrofolate + FAD <-> (6R)-5,10-methylenetetrahydrofolate + FADH2 + a tRNA uridine54 | intracellular | 2.1.1.74 | MetaCyc_GH4K_1388_MONOMER | -
R09093 | (6R)-5,10-methylenetetrahydrofolate + H2O <-> formaldehyde + (6S)-5,6,7,8-tetrahydrofolate | intracellular | - | - | -
MNXR32316_i | H(+) + S-adenosyl-L-homocysteine + acetate + precorrin-6A <-> precorrin-5(8-) + S-adenosyl-L-methionine + H2O | intracellular | 2.1.1.152 | MetaCyc_GH4K_50_MONOMER | -
MNXR36765_i | 2 H(+) + precorrin-4(8-) + S-adenosyl-L-homocysteine <-> S-adenosyl-L-methionine + precorrin-3B | intracellular | 2.1.1.131 | MetaCyc_GH4K_49_MONOMER | -
MNXR24845_i | S-adenosyl-L-homocysteine + N7-methylguanine46 in tRNA <-> guanine46 in tRNA + S-adenosyl-L-methionine | intracellular | 2.1.1.33 | MetaCyc_GH4K_1148_MONOMER | -
O-acetyl-L-homoserine:methanethiol 3-amino-3-carboxypropyltransferase | H(+) + acetate + L-methionine zwitterion <-> methanethiol + O-acetyl-L-homoserine zwitterion | intracellular | 2.5.1.49, 4.2.99.10 | MetaCyc_GH4K_1560_MONOMER | -
RXN-14007 | 1-methylthio-xylulose 5-phosphate: C6H11O7PS + 2 H(+) <-> 1-deoxy-D-xylulose 5-phosphate(2-) + methanethiol | intracellular | - | - | -
MNXR61744_i | H2O + a protein with N-terminal methionine <-> L-methionine zwitterion + a peptide | intracellular | 3.4.11.18 | MetaCyc_GH4K_1201_MONOMER | -
MNXR61742_i | protein polypeptide chain <-> a peptide | intracellular | 3.4.11.15, 3.4.11.20, 3.4.11.21, 3.4.11.3, 3.4.11.6, 3.4.18.1, 3.4.21.-, 3.4.21.1, 3.4.21.10, 3.4.21.100, 3.4.21.102, 3.4.21.103, 3.4.21.106, 3.4.21.107, 3.4.21.108, 3.4.21.109, 3.4.21.112, 3.4.21.117, 3.4.21.118, 3.4.21.12, 3.4.21.19, 3.4.21.2, 3.4.21.20, 3.4.21.25, 3.4.21.26, 3.4.21.3, 3.4.21.34, 3.4.21.35, 3.4.21.36, 3.4.21.37, 3.4.21.39, 3.4.21.4, 3.4.21.48, 3.4.21.49, 3.4.21.50, 3.4.21.53, 3.4.21.57, 3.4.21.59, 3.4.21.61, 3.4.21.62, 3.4.21.63, 3.4.21.64, 3.4.21.65, 3.4.21.66, 3.4.21.67, 3.4.21.70, 3.4.21.71, 3.4.21.76, 3.4.21.78, 3.4.21.79, 3.4.21.80, 3.4.21.81, 3.4.21.82, 3.4.21.90, 3.4.21.91, 3.4.21.92, 3.4.21.93, 3.4.21.94, 3.4.21.96, 3.4.21.97, 3.4.21.99, 3.4.22.1, 3.4.22.10, 3.4.22.15, 3.4.22.16, 3.4.22.2, 3.4.22.25, 3.4.22.27, 3.4.22.3, 3.4.22.30, 3.4.22.31, 3.4.22.32, 3.4.22.33, 3.4.22.34, 3.4.22.35, 3.4.22.37, 3.4.22.38, 3.4.22.39, 3.4.22.41, 3.4.22.42, 3.4.22.43, 3.4.22.44, 3.4.22.46, 3.4.22.47, 3.4.22.48, 3.4.22.50, 3.4.22.51, 3.4.22.52, 3.4.22.6, 3.4.22.67, 3.4.22.7, 3.4.22.8, 3.4.23.1, 3.4.23.12, 3.4.23.16, 3.4.23.18, 3.4.23.19, 3.4.23.2, 3.4.23.20, 3.4.23.21, 3.4.23.22, 3.4.23.23, 3.4.23.24, 3.4.23.25, 3.4.23.26, 3.4.23.28, 3.4.23.29, 3.4.23.3, 3.4.23.30, 3.4.23.31, 3.4.23.32, 3.4.23.34, 3.4.23.40, 3.4.23.41, 3.4.23.42, 3.4.23.44, 3.4.23.47, 3.4.23.49, 3.4.23.5, 3.4.24.1, 3.4.24.11, 3.4.24.12, 3.4.24.15, 3.4.24.17, 3.4.24.18, 3.4.24.20, 3.4.24.21, 3.4.24.22, 3.4.24.23, 3.4.24.24, 3.4.24.25, 3.4.24.26, 3.4.24.27, 3.4.24.28, 3.4.24.29, 3.4.24.30, 3.4.24.31, 3.4.24.33, 3.4.24.34, 3.4.24.35, 3.4.24.36, 3.4.24.37, 3.4.24.38, 3.4.24.39, 3.4.24.40, 3.4.24.41, 3.4.24.42, 3.4.24.43, 3.4.24.44, 3.4.24.45, 3.4.24.46, 3.4.24.47, 3.4.24.48, 3.4.24.49, 3.4.24.50, 3.4.24.51, 3.4.24.52, 3.4.24.53, 3.4.24.54, 3.4.24.6, 3.4.24.60, 3.4.24.61, 3.4.24.62, 3.4.24.63, 3.4.24.65, 3.4.24.66, 3.4.24.67, 3.4.24.69, 3.4.24.72, 3.4.24.73, 3.4.24.74, 3.4.24.78, 3.4.24.81, 3.4.24.83, 3.4.24.85, 3.4.25.1, 5.3.4.1 | MetaCyc_GH4K_719_MONOMER or MetaCyc_GH4K_491_MONOMER or MetaCyc_GH4K_982_MONOMER or MetaCyc_GH4K_980_MONOMER | -
MNXR61806_i | H2O + peptidoglycan <-> N-acetylmuramate + a peptide | intracellular | 3.4.24.32, 3.5.1.28 | MetaCyc_GH4K_1592_MONOMER | -
MNXR61739_i | H2O + a peptide <-> an L-amino acid + a peptide | intracellular | 3.4.11.1, 3.4.11.14, 3.4.11.16, 3.4.11.9, 3.4.16.5, 3.4.17.1, 3.4.17.18, 3.4.17.19 | MetaCyc_GH4K_501_MONOMER | -
MNXR37938_i | aspartate(1-) + an L-amino acid <-> β-aspartyl dipeptide + H2O | intracellular | 3.4.19.- | MetaCyc_GH4K_201_MONOMER | -
MNXR61958_i | 5-L-glutamyl amino acid + a peptide <-> a (5-L-glutamyl)-L-peptide + an L-amino acid | intracellular | 2.3.2.2 | MetaCyc_GH4K_138_MONOMER | -
L-Ornithine:2-oxo-acid aminotransferase | L-ornithinium(1+) + a 2-oxocarboxylate <-> L-glutamic 5-semialdehyde zwitterion + an L-amino acid | intracellular | 2.6.1.13 | MetaCyc_GH4K_29_MONOMER | -
MNXR61811_i | a mitochondrial preprotein including a mitochondrial targeting sequence <-> a processed mitochondrial protein + a peptide | intracellular | 3.4.24.64 | MetaCyc_GH4K_497_MONOMER | -
MNXR61786_i | H2O + a peptide with a leader sequence <-> a leader sequence + a peptide | intracellular | 3.4.21.89 | MetaCyc_GH4K_1398_MONOMER | -
MNXR61767_i | H2O + a 5-oxoprolyl-peptide <-> a peptide + 5-oxo-L-prolinate | intracellular | 3.4.19.3, 3.4.19.6 | MetaCyc_GH4K_439_MONOMER | -
MNXR61809_i | H2O + a O-sialoglycoprotein <-> a peptide | intracellular | 3.4.24.57 | MetaCyc_GH4K_1272_MONOMER | -
MNXR22864_i | H2O + formyl-isoglutamine <-> formate + L-isoglutamine | intracellular | - | - | -
MNXR24226_i | H(+) + NH4(+) <-> NH4(+) | intracellular | - | - | -
acetyl-phosphate methylamine:thioredoxin disulfide oxidoreductase(N-methylglycine-forming) | H(+) + thioredoxin + sarcosine + phosphate <-> thioredoxin disulfide + H2O + methylammonium + acetyl phosphate(2-) | intracellular | 1.21.4.3 | MetaCyc_GH4K_1175_MONOMER | -
acetyl-phosphate trimethylamine:thioredoxin disulfide oxidoreductase(N,N,N-trimethylglycine-forming) | H(+) + thioredoxin + betaine + phosphate <-> thioredoxin disulfide + H2O + acetyl phosphate(2-) + trimethylamine | intracellular | 1.21.4.4 | MetaCyc_GH4K_1174_MONOMER or MetaCyc_GH4K_1175_MONOMER | -
O3-acetyl-L-serine:thiosulfate 2-amino-2-carboxyethyltransferase (reducing, L-cysteine-forming) | H(+) + thioredoxin + trioxidosulfanidosulfate(1-) + O-acetyl-L-serine zwitterion <-> thioredoxin disulfide + acetate + L-cysteine zwitterion + HSO(3)(-) | intracellular | 2.5.1.47, 2.5.1.49, 4.2.99.8 | Taci_0567 or Taci_1734 or Taci_1506 | -
citrate oxaloacetate-lyase (forming acetate from the pro-S carboxymethyl group of citrate) | citrate <-> acetate + oxaloacetate | intracellular | 4.1.3.6 | Taci_0022 or Taci_0023 or Taci_0024 or Taci_0339 or Taci_0340 or Taci_0341 or Taci_1369 or Taci_1370 or Taci_1371 or Taci_0447 or MetaCyc_GH4K_22_MONOMER or MetaCyc_GH4K_339_MONOMER or MetaCyc_GH4K_1413_MONOMER or MetaCyc_GH4K_23_MONOMER or MetaCyc_GH4K_24_MONOMER or MetaCyc_GH4K_340_MONOMER or MetaCyc_GH4K_341_MONOMER or MetaCyc_GH4K_1414_MONOMER or MetaCyc_GH4K_1415_MONOMER | -
O3-Acetyl-L-serine acetate-lyase (adding hydrogen sulfide) | 2 H(+) + acetate + L-selenocysteine zwitterion <-> H(+) + O-acetyl-L-serine zwitterion + hydrogen selenide | intracellular | 2.5.1.47 | MetaCyc_GH4K_1798_MONOMER | -
MNXR20229_i | citrate + a [citrate-lyase] (acetyl form) <-> a [citrate-lyase] (citryl form) + acetate | intracellular | 2.8.3.10 | MetaCyc_GH4K_22_MONOMER or MetaCyc_GH4K_339_MONOMER or MetaCyc_GH4K_1413_MONOMER or MetaCyc_GH4K_23_MONOMER or MetaCyc_GH4K_24_MONOMER or MetaCyc_GH4K_340_MONOMER or MetaCyc_GH4K_341_MONOMER or MetaCyc_GH4K_1414_MONOMER or MetaCyc_GH4K_1415_MONOMER | -
MNXR20228_i | oxaloacetate + a [citrate-lyase] (acetyl form) <-> a [citrate-lyase] (citryl form) | intracellular | 4.1.3.34 | MetaCyc_GH4K_22_MONOMER or MetaCyc_GH4K_339_MONOMER or MetaCyc_GH4K_1413_MONOMER or MetaCyc_GH4K_23_MONOMER or MetaCyc_GH4K_24_MONOMER or MetaCyc_GH4K_340_MONOMER or MetaCyc_GH4K_341_MONOMER or MetaCyc_GH4K_1414_MONOMER or MetaCyc_GH4K_1415_MONOMER | -
MNXR20227_i | 6 H2O + a [citrate-lyase] (acetyl form) <-> 6 acetate + a [citrate-lyase] (thiol form) | intracellular | 3.1.2.16 | - | -
MNXR19391_i | S-acetylphosphopantotheine(2-) + a [citrate-lyase] (thiol form) <-> D-pantetheine 4'-phosphate + a [citrate-lyase] (acetyl form) | intracellular | 2.3.1.49 | - | -
MNXR20224_i | acetate + ATP + a [citrate-lyase] (thiol form) <-> diphosphate(3-) + AMP + a [citrate-lyase] (acetyl form) | intracellular | 6.2.1.22 | MetaCyc_GH4K_1737_MONOMER | -
MNXR63932_i | H(+) + a 1,2-diacylglycerol-3-phosphate + CTP(3-) <-> diphosphate(3-) + a CDP-2,3,4-saturated-diacylglycerol | intracellular | 2.7.7.41 | MetaCyc_GH4K_962_MONOMER | -
MNXR20784_i | H(+) + canavaninosuccinate + diphosphate(3-) + AMP <-> O-ureidohomoserine + ATP + L-aspartate(1-) | intracellular | 6.3.4.5 | MetaCyc_GH4K_761_MONOMER | -
MNXR23556_i | carbamoyl phosphate(2-) + L-canaline <-> O-ureidohomoserine + phosphate | intracellular | 2.1.3.- | MetaCyc_GH4K_958_MONOMER | -
MNXR55084_i | H(+) + succinate(2-) + Iminoaspartate <-> L-aspartate(1-) + fumarate(2-) | intracellular | 1.4.3.-, 1.4.3.16 | MetaCyc_GH4K_1820_MONOMER | -
MNXR52112_i | succinate(2-) + a menaquinone <-> a menaquinol + fumarate(2-) | intracellular | 1.3.5.4 | MetaCyc_GH4K_1820_MONOMER | -
MNXR63934_i | protoporphyrinogen(2-) + 3 a menaquinone <-> 3 a menaquinol + Protoporphyrin | intracellular | 1.3.5.3 | - | -
MNXR22505_i | L-canavanine + fumarate(2-) <-> canavaninosuccinate | intracellular | 4.3.2.1 | MetaCyc_GH4K_1342_MONOMER | -
GTP:GTP guanylyltransferase | 2 diphosphate(3-) + c-di-GMP(2-) <-> 2 GTP | intracellular | 2.7.7.65 | MetaCyc_GH4K_162_MONOMER or MetaCyc_GH4K_169_MONOMER or MetaCyc_GH4K_214_MONOMER or MetaCyc_GH4K_316_MONOMER or MetaCyc_GH4K_1754_MONOMER or MetaCyc_GH4K_1758_MONOMER | -
MNXR61616_i | 2 H(+) + a citrate lyase apo-[acyl-carrier protein] + 2'-(5''-triphosphoribosyl)-3'-dephospho-CoA <-> diphosphate(3-) + a citrate lyase holo-[acyl-carrier protein] | intracellular | 2.7.7.61 | - | -
MNXR63196_i | 2 H(+) + diphosphate(3-) + AMP + a [tRNAIle2]-2-lysidine34 <-> a [tRNAIle2]-cytidine34 + ATP + L-lysinium(1+) | intracellular | 6.3.4.19 | MetaCyc_GH4K_872_MONOMER | -
MNXR20176_i | a biotinylated [BCCP monomer] + diphosphate(3-) + AMP <-> a [biotin-carboxyl-carrier protein monomer] + ATP + biotin | intracellular | 6.3.4.15 | MetaCyc_GH4K_824_MONOMER | -
Deoxynucleoside triphosphate:DNA deoxynucleotidyltransferase | 2'-deoxyribonucleoside triphosphate + DNA <-> diphosphate(3-) + DNA | intracellular | 2.7.7.31, 2.7.7.49, 2.7.7.7 | MetaCyc_GH4K_844_MONOMER or MetaCyc_GH4K_2_MONOMER or MetaCyc_GH4K_843_MONOMER or MetaCyc_GH4K_1118_MONOMER | -
MNXR36856_i | ATP + DNA <-> ADP + a double stranded DNA with 5'-terminal phosphate + phosphate | intracellular | 3.1.21.3 | MetaCyc_GH4K_1601_MONOMER | -
MNXR61655_i | H2O + a RNA-DNA hybrid <-> DNA + a nucleoside monophosphate | intracellular | 3.1.26.4 | MetaCyc_GH4K_179_MONOMER or MetaCyc_GH4K_1396_MONOMER | -
MNXR61637_i | H2O + single-stranded DNA <-> a single-stranded oligodeoxyribonucleotide + a nucleoside monophosphate | intracellular | 3.1.11.6 | MetaCyc_GH4K_932_MONOMER or MetaCyc_GH4K_1068_MONOMER | -
5'-ribonucleotide phosphohydrolase | H2O + a nucleoside monophosphate <-> ribonucleoside + phosphate | intracellular | 3.1.3.31, 3.1.3.5 | MetaCyc_GH4K_441_MONOMER | -
MNXR38001_i | a tRNA precursor with a 5' extension and a short 3' extension <-> a tRNA precursor with a 5' extension + a nucleoside monophosphate | intracellular | 3.1.13.5 | - | -